Pathway: Carbon fixation in photosynthetic organisms - Sphingomonas sp. NIBR02145
KEGG pathway spnb00710
Organism: Sphingomonas sp. NIBR02145 (Prokaryotes > Bacteria > Alphaproteobacteria > Sphingomonas)
The steps and any description are KEGG's general ones. This genome's genes are matched to them by orthology.
Only part of this genome's gene assignments is listed here.
Class: Metabolism > Energy metabolism

CAM (Crassulacean acid metabolism), dark (module M00168, complete in this genome)
1. Phosphoenolpyruvate + CO2 => Oxaloacetate. Orthophosphate + Oxaloacetate <=> H2O + Phosphoenolpyruvate + CO2 (R00345, EC 4.1.1.31). Catalysed by phosphoenolpyruvate carboxylase: ppc (O3305_17350).
2. Oxaloacetate => (S)-Malate. (S)-Malate + NAD+ <=> Oxaloacetate + NADH + H+ (R00342, EC 1.1.1.37). Catalysed by malate dehydrogenase: mdh (O3305_17875).

Reductive pentose phosphate cycle (Calvin cycle) (module M00165, partly present)
1. CO2 + D-Ribulose 1,5-bisphosphate => 3-Phospho-D-glycerate. Reaction R00024.
2. 3-Phospho-D-glycerate => 3-Phospho-D-glyceroyl phosphate. ATP + 3-Phospho-D-glycerate <=> ADP + 3-Phospho-D-glyceroyl phosphate (R01512, EC 2.7.2.3). Catalysed by phosphoglycerate kinase: O3305_04040.
3. 3-Phospho-D-glyceroyl phosphate => D-Glyceraldehyde 3-phosphate. D-Glyceraldehyde 3-phosphate + Orthophosphate + NAD+ <=> 3-Phospho-D-glyceroyl phosphate + NADH + H+ (R01061, EC 1.2.1.12). Catalysed by glyceraldehyde 3-phosphate dehydrogenase (phosphorylating): gap (O3305_04035).
4. D-Glyceraldehyde 3-phosphate <=> Glycerone phosphate (R01015, EC 5.3.1.1). Catalysed by triosephosphate isomerase (TIM): tpiA (O3305_02435).
5. D-Glyceraldehyde 3-phosphate + Glycerone phosphate => D-Fructose 1,6-bisphosphate. D-Fructose 1,6-bisphosphate <=> Glycerone phosphate + D-Glyceraldehyde 3-phosphate (R01068, EC 4.1.2.13). Catalysed by fructose-bisphosphate aldolase, class I: O3305_04050.
6. D-Fructose 1,6-bisphosphate => D-Fructose 6-phosphate. D-Fructose 1,6-bisphosphate + H2O <=> D-Fructose 6-phosphate + Orthophosphate (R00762, EC 3.1.3.11). Catalysed by fructose-1,6-bisphosphatase II / sedoheptulose-1,7-bisphosphatase: glpX (O3305_17285).
7. D-Fructose 6-phosphate + D-Glyceraldehyde 3-phosphate <=> D-Erythrose 4-phosphate + D-Xylulose 5-phosphate (R01067, EC 2.2.1.1). Catalysed by transketolase: O3305_08205.
8. D-Erythrose 4-phosphate + Glycerone phosphate => Sedoheptulose 1,7-bisphosphate. Sedoheptulose 1,7-bisphosphate <=> Glycerone phosphate + D-Erythrose 4-phosphate (R01829, EC 4.1.2.13). Catalysed by fructose-bisphosphate aldolase, class I: O3305_04050.
9. From the product of step 7: D-Erythrose 4-phosphate + D-Fructose 6-phosphate => Sedoheptulose 7-phosphate + D-Glyceraldehyde 3-phosphate. Sedoheptulose 7-phosphate + D-Glyceraldehyde 3-phosphate <=> D-Erythrose 4-phosphate + D-Fructose 6-phosphate (R08575, EC 2.2.1.2). Catalysed by transaldolase: fsa (O3305_12655).
10. From the product of step 8: Sedoheptulose 1,7-bisphosphate => Sedoheptulose 7-phosphate. Sedoheptulose 1,7-bisphosphate + H2O <=> Sedoheptulose 7-phosphate + Orthophosphate (R01845, EC 3.1.3.11, 3.1.3.37). Catalysed by fructose-1,6-bisphosphatase II / sedoheptulose-1,7-bisphosphatase: glpX.
11. Sedoheptulose 7-phosphate + D-Glyceraldehyde 3-phosphate <=> D-Ribose 5-phosphate + D-Xylulose 5-phosphate (R01641, EC 2.2.1.1). Catalysed by transketolase: O3305_08205.
12. D-Ribose 5-phosphate <=> D-Ribulose 5-phosphate (R01056, EC 5.3.1.6). Catalysed by ribose 5-phosphate isomerase B: rpiB (O3305_18850).
13. From the product of step 11: D-Xylulose 5-phosphate => D-Ribulose 5-phosphate. D-Ribulose 5-phosphate <=> D-Xylulose 5-phosphate (R01529, EC 5.1.3.1). Catalysed by ribulose-phosphate 3-epimerase: rpe (O3305_15135).
14. D-Ribulose 5-phosphate => D-Ribulose 1,5-bisphosphate. Reaction R01523.

Further reactions
- Pyruvate => Phosphoenolpyruvate. ATP + Pyruvate + Orthophosphate <=> AMP + Phosphoenolpyruvate + Diphosphate (R00206, EC 2.7.9.1). Catalysed by pyruvate, orthophosphate dikinase: ppdK (O3305_11445).
- Oxaloacetate => Phosphoenolpyruvate. ATP + Oxaloacetate <=> ADP + Phosphoenolpyruvate + CO2 (R00341, EC 4.1.1.49). Catalysed by phosphoenolpyruvate carboxykinase (ATP): O3305_03705.

Modules complete in this genome
- CAM (Crassulacean acid metabolism), dark (M00168)
- CAM (Crassulacean acid metabolism), light (M00169)
